Biosynthesis of amino acids - Pseudoalteromonas espejiana
KEGG pathway pea01230
Organism: Pseudoalteromonas espejiana (Prokaryotes > Bacteria > other Gammaproteobacteria > Pseudoalteromonas)
The steps and any description are KEGG's general ones. This genome's genes are matched to them by orthology.
Class: Pathway map

Valine/isoleucine biosynthesis, pyruvate => valine / 2-oxobutanoate => isoleucine (module M00019, complete in this genome)
Step 1: Pyruvate => (S)-2-Acetolactate. (S)-2-Acetolactate + CO2 <=> 2 Pyruvate (R00226, EC 2.2.1.6). Catalysed by acetolactate synthase I/II/III large subunit: ilvB (PESP_a0308), ilvB (PESP_b0748); acetolactate synthase I/III small subunit: ilvH (PESP_b0746); acetolactate synthase II small subunit: ilvM (PESP_a0309).
Step 2: (S)-2-Acetolactate <=> 3-Hydroxy-3-methyl-2-oxobutanoic acid (R05071, EC 1.1.1.86). Catalysed by ketol-acid reductoisomerase: ilvC (PESP_a1163).
Step 3: 3-Hydroxy-3-methyl-2-oxobutanoic acid => (R)-2,3-Dihydroxy-3-methylbutanoate. (R)-2,3-Dihydroxy-3-methylbutanoate + NADP+ <=> 3-Hydroxy-3-methyl-2-oxobutanoic acid + NADPH + H+ (R04440, EC 1.1.1.86). Catalysed by ketol-acid reductoisomerase: ilvC.
* Alternative to steps 2-3: (S)-2-Acetolactate => (R)-2,3-Dihydroxy-3-methylbutanoate. (R)-2,3-Dihydroxy-3-methylbutanoate + NADP+ <=> (S)-2-Acetolactate + NADPH + H+ (R04439, EC 1.1.1.86). Catalysed by ketol-acid reductoisomerase: ilvC.
Step 4: (R)-2,3-Dihydroxy-3-methylbutanoate => 3-Methyl-2-oxobutanoic acid. (R)-2,3-Dihydroxy-3-methylbutanoate <=> 3-Methyl-2-oxobutanoic acid + H2O (R04441, EC 4.2.1.9). Catalysed by dihydroxy-acid dehydratase: ilvD (PESP_a0310).
Step 5: 3-Methyl-2-oxobutanoic acid <=> L-Valine. L-Valine + 2-Oxoglutarate <=> 3-Methyl-2-oxobutanoic acid + L-Glutamate (R01214, EC 2.6.1.42). Catalysed by branched-chain amino acid aminotransferase: ilvE (PESP_a2287).
Step 6: New starting compound: 2-Oxobutanoate => (S)-2-Aceto-2-hydroxybutanoate. Pyruvate + 2-Oxobutanoate <=> (S)-2-Aceto-2-hydroxybutanoate + CO2 (R08648, EC 2.2.1.6). Catalysed by acetolactate synthase I/II/III large subunit: ilvB; acetolactate synthase I/III small subunit: ilvH; acetolactate synthase II small subunit: ilvM.
Step 7: (S)-2-Aceto-2-hydroxybutanoate <=> (R)-3-Hydroxy-3-methyl-2-oxopentanoate (R05069, EC 1.1.1.86). Catalysed by ketol-acid reductoisomerase: ilvC.
Step 8: (R)-3-Hydroxy-3-methyl-2-oxopentanoate => (R)-2,3-Dihydroxy-3-methylpentanoate. (R)-2,3-Dihydroxy-3-methylpentanoate + NADP+ <=> (R)-3-Hydroxy-3-methyl-2-oxopentanoate + NADPH + H+ (R05068, EC 1.1.1.86). Catalysed by ketol-acid reductoisomerase: ilvC.
Step 9: (R)-2,3-Dihydroxy-3-methylpentanoate => (S)-3-Methyl-2-oxopentanoic acid. (R)-2,3-Dihydroxy-3-methylpentanoate <=> (S)-3-Methyl-2-oxopentanoic acid + H2O (R05070, EC 4.2.1.9). Catalysed by dihydroxy-acid dehydratase: ilvD.
Step 10: (S)-3-Methyl-2-oxopentanoic acid <=> L-Isoleucine. L-Isoleucine + 2-Oxoglutarate <=> (S)-3-Methyl-2-oxopentanoic acid + L-Glutamate (R02199, EC 2.6.1.42). Catalysed by branched-chain amino acid aminotransferase: ilvE.

Lysine biosynthesis, succinyl-DAP pathway, aspartate => lysine (module M00016, complete in this genome)
Step 1: L-Aspartate => 4-Phospho-L-aspartate. ATP + L-Aspartate <=> ADP + 4-Phospho-L-aspartate (R00480, EC 2.7.2.4). Catalysed by aspartate kinase: lysC (PESP_a0728), lysC (PESP_a2338); bifunctional aspartokinase / homoserine dehydrogenase 1: thrA (PESP_a0869); bifunctional aspartokinase / homoserine dehydrogenase 2: metL (PESP_a0367).
Step 2: 4-Phospho-L-aspartate => L-Aspartate 4-semialdehyde. L-Aspartate 4-semialdehyde + Orthophosphate + NADP+ <=> 4-Phospho-L-aspartate + NADPH + H+ (R02291, EC 1.2.1.11). Catalysed by aspartate-semialdehyde dehydrogenase: asd (PESP_a2707), asd (PESP_b0825).
Step 3: L-Aspartate 4-semialdehyde => (2S,4S)-4-Hydroxy-2,3,4,5-tetrahydrodipicolinate. L-Aspartate 4-semialdehyde + Pyruvate <=> (2S,4S)-4-Hydroxy-2,3,4,5-tetrahydrodipicolinate + H2O (R10147, EC 4.3.3.7). Catalysed by 4-hydroxy-tetrahydrodipicolinate synthase: dapA (PESP_a0227), dapA (PESP_b0676).
Step 4: (2S,4S)-4-Hydroxy-2,3,4,5-tetrahydrodipicolinate => 2,3,4,5-Tetrahydrodipicolinate. 2,3,4,5-Tetrahydrodipicolinate + NAD+ + H2O <=> (2S,4S)-4-Hydroxy-2,3,4,5-tetrahydrodipicolinate + NADH + H+ (R04198, EC 1.17.1.8). Catalysed by 4-hydroxy-tetrahydrodipicolinate reductase: dapB (PESP_a2375). Alternatively: 2,3,4,5-Tetrahydrodipicolinate + NADP+ + H2O <=> (2S,4S)-4-Hydroxy-2,3,4,5-tetrahydrodipicolinate + NADPH + H+ (R04199, EC 1.17.1.8). Catalysed by 4-hydroxy-tetrahydrodipicolinate reductase: dapB.
Step 5: 2,3,4,5-Tetrahydrodipicolinate => N-Succinyl-2-L-amino-6-oxoheptanedioate. Succinyl-CoA + 2,3,4,5-Tetrahydrodipicolinate + H2O <=> CoA + N-Succinyl-2-L-amino-6-oxoheptanedioate (R04365, EC 2.3.1.117). Catalysed by 2,3,4,5-tetrahydropyridine-2,6-dicarboxylate N-succinyltransferase: dapD (PESP_a0226), dapD (PESP_a2660).
Step 6: N-Succinyl-2-L-amino-6-oxoheptanedioate => N-Succinyl-LL-2,6-diaminoheptanedioate. N-Succinyl-LL-2,6-diaminoheptanedioate + 2-Oxoglutarate <=> N-Succinyl-2-L-amino-6-oxoheptanedioate + L-Glutamate (R04475, EC 2.6.1.17). Catalysed by acetylornithine/N-succinyldiaminopimelate aminotransferase: argD (PESP_a0272), argD (PESP_b0696).
Step 7: N-Succinyl-LL-2,6-diaminoheptanedioate => LL-2,6-Diaminoheptanedioate. N-Succinyl-LL-2,6-diaminoheptanedioate + H2O <=> Succinate + LL-2,6-Diaminoheptanedioate (R02734, EC 3.5.1.18). Catalysed by succinyl-diaminopimelate desuccinylase: dapE (PESP_a1651), PESP_a2753.
Step 8: LL-2,6-Diaminoheptanedioate <=> meso-2,6-Diaminoheptanedioate (R02735, EC 5.1.1.7). Catalysed by diaminopimelate epimerase: dapF (PESP_a0114).
Step 9: meso-2,6-Diaminoheptanedioate => L-Lysine. meso-2,6-Diaminoheptanedioate <=> L-Lysine + CO2 (R00451, EC 4.1.1.20). Catalysed by diaminopimelate decarboxylase: lysA (PESP_a0115), lysA (PESP_a0224).

Methionine biosynthesis, aspartate => homoserine => methionine (module M00017, complete in this genome)
Step 1: L-Aspartate => 4-Phospho-L-aspartate. Reaction R00480 (lysC, thrA, metL), as in step 1 of module M00016.
Step 2: 4-Phospho-L-aspartate => L-Aspartate 4-semialdehyde. Reaction R02291 (asd), as in step 2 of module M00016.
Step 3: L-Aspartate 4-semialdehyde => L-Homoserine. L-Homoserine + NAD+ <=> L-Aspartate 4-semialdehyde + NADH + H+ (R01773, EC 1.1.1.3). Catalysed by bifunctional aspartokinase / homoserine dehydrogenase 1: thrA; bifunctional aspartokinase / homoserine dehydrogenase 2: metL. Alternatively: L-Homoserine + NADP+ <=> L-Aspartate 4-semialdehyde + NADPH + H+ (R01775, EC 1.1.1.3). Catalysed by bifunctional aspartokinase / homoserine dehydrogenase 1: thrA; bifunctional aspartokinase / homoserine dehydrogenase 2: metL.
Step 4: L-Homoserine => O-Succinyl-L-homoserine. Succinyl-CoA + L-Homoserine <=> CoA + O-Succinyl-L-homoserine (R01777, EC 2.3.1.46). Catalysed by homoserine O-succinyltransferase/O-acetyltransferase: metA (PESP_a1074).
Step 5: O-Succinyl-L-homoserine => L-Cystathionine. O-Succinyl-L-homoserine + L-Cysteine <=> L-Cystathionine + Succinate (R03260, EC 2.5.1.48). Catalysed by cystathionine gamma-synthase: metB (PESP_a0366).
Step 6: From the product of step 3: L-Homoserine => O-Phospho-L-homoserine. ATP + L-Homoserine <=> ADP + O-Phospho-L-homoserine (R01771, EC 2.7.1.39). Catalysed by homoserine kinase: thrB1 (PESP_a0870).
Step 7: O-Phospho-L-homoserine => L-Cystathionine. Reaction R13363. No gene is listed for this step.
Step 8: L-Cystathionine => L-Homocysteine. L-Cystathionine + H2O <=> L-Homocysteine + Ammonia + Pyruvate (R01286, EC 4.4.1.13). Catalysed by cysteine-S-conjugate beta-lyase: metC (PESP_a1442).
Step 9: L-Homocysteine => L-Methionine. 5-Methyltetrahydrofolate + L-Homocysteine <=> Tetrahydrofolate + L-Methionine (R00946, EC 2.1.1.13). Catalysed by 5-methyltetrahydrofolate--homocysteine methyltransferase: PESP_a1076, metH (PESP_a1078). Alternatively: 5-Methyltetrahydropteroyltri-L-glutamate + L-Homocysteine <=> Tetrahydropteroyltri-L-glutamate + L-Methionine (R04405, EC 2.1.1.14). Catalysed by 5-methyltetrahydropteroyltriglutamate--homocysteine methyltransferase: metE (PESP_a1893).

Histidine biosynthesis, PRPP => histidine (module M00026, complete in this genome)
Step 1: 5-Phospho-alpha-D-ribose 1-diphosphate => 1-(5-Phospho-D-ribosyl)-ATP. 1-(5-Phospho-D-ribosyl)-ATP + Diphosphate <=> ATP + 5-Phospho-alpha-D-ribose 1-diphosphate (R01071, EC 2.4.2.17). Catalysed by ATP phosphoribosyltransferase: hisG (PESP_b0773).
Step 2: 1-(5-Phospho-D-ribosyl)-ATP => Phosphoribosyl-AMP. 1-(5-Phospho-D-ribosyl)-ATP + H2O <=> Phosphoribosyl-AMP + Diphosphate (R04035, EC 3.6.1.31). Catalysed by phosphoribosyl-AMP cyclohydrolase / phosphoribosyl-ATP pyrophosphohydrolase: hisIE (PESP_b0763).
Step 3: Phosphoribosyl-AMP => 5-(5-Phospho-D-ribosylaminoformimino)-1-(5-phosphoribosyl)-imidazole-4-carboxamide. Phosphoribosyl-AMP + H2O <=> 5-(5-Phospho-D-ribosylaminoformimino)-1-(5-phosphoribosyl)-imidazole-4-carboxamide (R04037, EC 3.5.4.19). Catalysed by phosphoribosyl-AMP cyclohydrolase / phosphoribosyl-ATP pyrophosphohydrolase: hisIE.
Step 4: 5-(5-Phospho-D-ribosylaminoformimino)-1-(5-phosphoribosyl)-imidazole-4-carboxamide <=> N-(5'-Phospho-D-1'-ribulosylformimino)-5-amino-1-(5''-phospho-D-ribosyl)-4-imidazolecarboxamide (R04640, EC 5.3.1.16). Catalysed by phosphoribosylformimino-5-aminoimidazole carboxamide ribotide isomerase: hisA (PESP_b0765).
Step 5: N-(5'-Phospho-D-1'-ribulosylformimino)-5-amino-1-(5''-phospho-D-ribosyl)-4-imidazolecarboxamide => D-erythro-1-(Imidazol-4-yl)glycerol 3-phosphate. N-(5'-Phospho-D-1'-ribulosylformimino)-5-amino-1-(5''-phospho-D-ribosyl)-4-imidazolecarboxamide + L-Glutamine <=> D-erythro-1-(Imidazol-4-yl)glycerol 3-phosphate + 1-(5'-Phosphoribosyl)-5-amino-4-imidazolecarboxamide + L-Glutamate (R04558, EC 4.3.2.10). Catalysed by imidazole glycerol-phosphate synthase subunit HisF: hisF (PESP_b0764); imidazole glycerol-phosphate synthase subunit HisH: hisH (PESP_b0767).
Step 6: D-erythro-1-(Imidazol-4-yl)glycerol 3-phosphate => 3-(Imidazol-4-yl)-2-oxopropyl phosphate. D-erythro-1-(Imidazol-4-yl)glycerol 3-phosphate <=> 3-(Imidazol-4-yl)-2-oxopropyl phosphate + H2O (R03457, EC 4.2.1.19). Catalysed by imidazoleglycerol-phosphate dehydratase / histidinol-phosphatase: hisB (PESP_b0768).
Step 7: 3-(Imidazol-4-yl)-2-oxopropyl phosphate => L-Histidinol phosphate. L-Histidinol phosphate + 2-Oxoglutarate <=> 3-(Imidazol-4-yl)-2-oxopropyl phosphate + L-Glutamate (R03243, EC 2.6.1.9). Catalysed by histidinol-phosphate aminotransferase: hisC (PESP_b0769).
Step 8: L-Histidinol phosphate => L-Histidinol. L-Histidinol phosphate + H2O <=> L-Histidinol + Orthophosphate (R03013, EC 3.1.3.15). Catalysed by imidazoleglycerol-phosphate dehydratase / histidinol-phosphatase: hisB.
Step 9: L-Histidinol => L-Histidinal. L-Histidinol + NAD+ <=> L-Histidinal + NADH + H+ (R03012, EC 1.1.1.23). Catalysed by histidinol dehydrogenase: hisD (PESP_b0771).
Step 10: L-Histidinal => L-Histidine. L-Histidinal + H2O + NAD+ <=> L-Histidine + NADH + H+ (R01163, EC 1.1.1.23). Catalysed by histidinol dehydrogenase: hisD.

Shikimate pathway, phosphoenolpyruvate + erythrose-4P => chorismate (module M00022, complete in this genome)
Step 1: Phosphoenolpyruvate + D-Erythrose 4-phosphate => 2-Dehydro-3-deoxy-D-arabino-heptonate 7-phosphate. Phosphoenolpyruvate + D-Erythrose 4-phosphate + H2O <=> 2-Dehydro-3-deoxy-D-arabino-heptonate 7-phosphate + Orthophosphate (R01826, EC 2.5.1.54). Catalysed by 3-deoxy-7-phosphoheptulonate synthase: aroF (PESP_b0860).
Step 2: 2-Dehydro-3-deoxy-D-arabino-heptonate 7-phosphate => 3-Dehydroquinate. 2-Dehydro-3-deoxy-D-arabino-heptonate 7-phosphate <=> 3-Dehydroquinate + Orthophosphate (R03083, EC 4.2.3.4). Catalysed by 3-dehydroquinate synthase: aroB (PESP_a0376).
Step 3: 3-Dehydroquinate => 3-Dehydroshikimate. 3-Dehydroquinate <=> 3-Dehydroshikimate + H2O (R03084, EC 4.2.1.10). Catalysed by 3-dehydroquinate dehydratase II: aroQ (PESP_a3554).
Step 4: 3-Dehydroshikimate => Shikimate. Shikimate + NADP+ <=> 3-Dehydroshikimate + NADPH + H+ (R02413, EC 1.1.1.25). Catalysed by shikimate dehydrogenase: aroE (PESP_a0036).
Step 5: Shikimate => Shikimate 3-phosphate. ATP + Shikimate <=> ADP + Shikimate 3-phosphate (R02412, EC 2.7.1.71). Catalysed by shikimate kinase: aroK (PESP_a0375).
Step 6: Shikimate 3-phosphate => 5-O-(1-Carboxyvinyl)-3-phosphoshikimate. Phosphoenolpyruvate + Shikimate 3-phosphate <=> Orthophosphate + 5-O-(1-Carboxyvinyl)-3-phosphoshikimate (R03460, EC 2.5.1.19). Catalysed by 3-phosphoshikimate 1-carboxyvinyltransferase: aroA (PESP_a1835).
Step 7: 5-O-(1-Carboxyvinyl)-3-phosphoshikimate => Chorismate. 5-O-(1-Carboxyvinyl)-3-phosphoshikimate <=> Chorismate + Orthophosphate (R01714, EC 4.2.3.5). Catalysed by chorismate synthase: aroC (PESP_a1263).

Tryptophan biosynthesis, chorismate => tryptophan (module M00023, complete in this genome)
Step 1: Chorismate => Anthranilate. Chorismate + Ammonia <=> Anthranilate + Pyruvate + H2O (R00985, EC 4.1.3.27). Catalysed by anthranilate synthase component I: trpE (PESP_a2252); anthranilate synthase component II: pabA (PESP_a0269), trpG (PESP_a2253). Alternatively: Chorismate + L-Glutamine <=> Anthranilate + Pyruvate + L-Glutamate (R00986, EC 4.1.3.27). Catalysed by anthranilate synthase component I: trpE; anthranilate synthase component II: pabA, trpG.
Step 2: Anthranilate => N-(5-Phospho-D-ribosyl)anthranilate. N-(5-Phospho-D-ribosyl)anthranilate + Diphosphate <=> Anthranilate + 5-Phospho-alpha-D-ribose 1-diphosphate (R01073, EC 2.4.2.18). Catalysed by anthranilate phosphoribosyltransferase: trpD (PESP_a2255).
Step 3: N-(5-Phospho-D-ribosyl)anthranilate <=> 1-(2-Carboxyphenylamino)-1-deoxy-D-ribulose 5-phosphate (R03509, EC 5.3.1.24). Catalysed by indole-3-glycerol phosphate synthase / phosphoribosylanthranilate isomerase: trpCF (PESP_a2256).
Step 4: 1-(2-Carboxyphenylamino)-1-deoxy-D-ribulose 5-phosphate => Indoleglycerol phosphate. 1-(2-Carboxyphenylamino)-1-deoxy-D-ribulose 5-phosphate <=> Indoleglycerol phosphate + CO2 + H2O (R03508, EC 4.1.1.48). Catalysed by indole-3-glycerol phosphate synthase / phosphoribosylanthranilate isomerase: trpCF.
Step 5: Indoleglycerol phosphate => L-Tryptophan. L-Serine + Indoleglycerol phosphate <=> L-Tryptophan + D-Glyceraldehyde 3-phosphate + H2O (R02722, EC 4.2.1.20). Catalysed by tryptophan synthase alpha chain: trpA (PESP_a2258); tryptophan synthase beta chain: trpB (PESP_a2257).

Glycolysis, core module involving three-carbon compounds (module M00002, complete in this genome)
Step 1: Glycerone phosphate <=> D-Glyceraldehyde 3-phosphate. D-Glyceraldehyde 3-phosphate <=> Glycerone phosphate (R01015, EC 5.3.1.1). Catalysed by triosephosphate isomerase (TIM): tpiA (PESP_a1188).
Step 2: D-Glyceraldehyde 3-phosphate <=> 3-Phospho-D-glyceroyl phosphate. D-Glyceraldehyde 3-phosphate + Orthophosphate + NAD+ <=> 3-Phospho-D-glyceroyl phosphate + NADH + H+ (R01061, EC 1.2.1.12). Catalysed by glyceraldehyde 3-phosphate dehydrogenase (phosphorylating): gapA (PESP_a1470), gapA (PESP_a1696).
Step 3: 3-Phospho-D-glyceroyl phosphate <=> 3-Phospho-D-glycerate. ATP + 3-Phospho-D-glycerate <=> ADP + 3-Phospho-D-glyceroyl phosphate (R01512, EC 2.7.2.3). Catalysed by phosphoglycerate kinase: pgk (PESP_a3119).
Step 4: 3-Phospho-D-glycerate <=> 2-Phospho-D-glycerate. 2-Phospho-D-glycerate <=> 3-Phospho-D-glycerate (R01518, EC 5.4.2.12). Catalysed by 2,3-bisphosphoglycerate-independent phosphoglycerate mutase: gpmI (PESP_a3430).
Step 5: 2-Phospho-D-glycerate <=> Phosphoenolpyruvate. 2-Phospho-D-glycerate <=> Phosphoenolpyruvate + H2O (R00658, EC 4.2.1.11). Catalysed by enolase 1/2/3: eno (PESP_a2936).
Step 6: Phosphoenolpyruvate => Pyruvate. ATP + Pyruvate <=> ADP + Phosphoenolpyruvate (R00200, EC 2.7.1.40). Catalysed by pyruvate kinase: pyk (PESP_a1809).

Ornithine biosynthesis, glutamate => ornithine (module M00028, complete in this genome)
Step 1: L-Glutamate => N-Acetyl-L-glutamate. Acetyl-CoA + L-Glutamate <=> CoA + N-Acetyl-L-glutamate (R00259, EC 2.3.1.1). Catalysed by argininosuccinate lyase / amino-acid N-acetyltransferase: argHA (PESP_a0986).
Step 2: N-Acetyl-L-glutamate => N-Acetyl-L-glutamate 5-phosphate. ATP + N-Acetyl-L-glutamate <=> ADP + N-Acetyl-L-glutamate 5-phosphate (R02649, EC 2.7.2.8). Catalysed by acetylglutamate kinase: argB (PESP_a0983).
Step 3: N-Acetyl-L-glutamate 5-phosphate => N-Acetyl-L-glutamate 5-semialdehyde. N-Acetyl-L-glutamate 5-semialdehyde + Orthophosphate + NADP+ <=> N-Acetyl-L-glutamate 5-phosphate + NADPH + H+ (R03443, EC 1.2.1.38). Catalysed by N-acetyl-gamma-glutamyl-phosphate reductase: argC (PESP_a0982).
Step 4: N-Acetyl-L-glutamate 5-semialdehyde => N-Acetylornithine. N-Acetylornithine + 2-Oxoglutarate <=> N-Acetyl-L-glutamate 5-semialdehyde + L-Glutamate (R02283, EC 2.6.1.11). Catalysed by acetylornithine/N-succinyldiaminopimelate aminotransferase: argD.
Step 5: N-Acetylornithine => L-Ornithine. N-Acetylornithine + H2O <=> Acetate + L-Ornithine (R00669, EC 3.5.1.16). Catalysed by acetylornithine deacetylase: argE (PESP_a0981).

Pentose phosphate pathway, non-oxidative phase, fructose-6P => ribose-5P (module M00007, complete in this genome)
Step 1: D-Fructose 6-phosphate + D-Glyceraldehyde 3-phosphate <=> D-Erythrose 4-phosphate + D-Xylulose 5-phosphate (R01067, EC 2.2.1.1). Catalysed by transketolase: tktA (PESP_a2194), tktA (PESP_a3025).
Step 2: D-Erythrose 4-phosphate + D-Fructose 6-phosphate <=> Sedoheptulose 7-phosphate + D-Glyceraldehyde 3-phosphate. Sedoheptulose 7-phosphate + D-Glyceraldehyde 3-phosphate <=> D-Erythrose 4-phosphate + D-Fructose 6-phosphate (R08575, EC 2.2.1.2). Catalysed by transaldolase: talA (PESP_a0684), talA (PESP_a2193).
Step 3: Sedoheptulose 7-phosphate + D-Glyceraldehyde 3-phosphate <=> D-Ribose 5-phosphate + D-Xylulose 5-phosphate (R01641, EC 2.2.1.1). Catalysed by transketolase: tktA.
Step 4: D-Xylulose 5-phosphate <=> D-Ribulose 5-phosphate. D-Ribulose 5-phosphate <=> D-Xylulose 5-phosphate (R01529, EC 5.1.3.1). Catalysed by ribulose-phosphate 3-epimerase: rpe (PESP_a0382).
Step 5: D-Ribulose 5-phosphate <=> D-Ribose 5-phosphate. D-Ribose 5-phosphate <=> D-Ribulose 5-phosphate (R01056, EC 5.3.1.6). Catalysed by ribose 5-phosphate isomerase A: rpiA (PESP_a3030).

Citrate cycle, first carbon oxidation, oxaloacetate => 2-oxoglutarate (module M00010, complete in this genome)
Step 1: Oxaloacetate + Acetyl-CoA => Citrate. Citrate + CoA <=> Acetyl-CoA + H2O + Oxaloacetate (R00351, EC 2.3.3.1, 2.3.3.5). Catalysed by citrate synthase: gltA (PESP_a2068); 2-methylcitrate synthase: prpC (PESP_a1599).
Step 2: Citrate => Isocitrate. Citrate <=> cis-Aconitate + H2O (R01325, EC 4.2.1.3). Catalysed by aconitate hydratase 2 / 2-methylisocitrate dehydratase: acnB (PESP_a0233); aconitate hydratase A / 2-methylisocitrate dehydratase: acnA (PESP_a0201). Then: Isocitrate <=> cis-Aconitate + H2O (R01900, EC 4.2.1.3). Catalysed by aconitate hydratase 2 / 2-methylisocitrate dehydratase: acnB; aconitate hydratase A / 2-methylisocitrate dehydratase: acnA. Alternatively: Citrate <=> Isocitrate (R01324, EC 4.2.1.3). Catalysed by aconitate hydratase 2 / 2-methylisocitrate dehydratase: acnB; aconitate hydratase A / 2-methylisocitrate dehydratase: acnA.
Step 3: Isocitrate => 2-Oxoglutarate. Isocitrate + NADP+ <=> Oxalosuccinate + NADPH + H+ (R01899, EC 1.1.1.42). Catalysed by isocitrate dehydrogenase: icd (PESP_a2155), icd (PESP_a2236). Then: Oxalosuccinate <=> 2-Oxoglutarate + CO2 (R00268, EC 1.1.1.42). Catalysed by isocitrate dehydrogenase: icd. Alternatively: Isocitrate + NADP+ <=> 2-Oxoglutarate + CO2 + NADPH + H+ (R00267, EC 1.1.1.42). Catalysed by isocitrate dehydrogenase: icd. Alternatively: Isocitrate + NAD+ <=> 2-Oxoglutarate + CO2 + NADH + H+ (R00709, EC 1.1.1.41). Catalysed by isocitrate dehydrogenase (NAD+): PESP_b0750.

Serine biosynthesis, glycerate-3P => serine (module M00020, complete in this genome)
Step 1: 3-Phospho-D-glycerate <=> 3-Phosphonooxypyruvate. 3-Phospho-D-glycerate + NAD+ <=> 3-Phosphonooxypyruvate + NADH + H+ (R01513, EC 1.1.1.95). Catalysed by D-3-phosphoglycerate dehydrogenase / 2-oxoglutarate reductase: serA (PESP_a3032).
Step 2: 3-Phosphonooxypyruvate <=> O-Phospho-L-serine. O-Phospho-L-serine + 2-Oxoglutarate <=> 3-Phosphonooxypyruvate + L-Glutamate (R04173, EC 2.6.1.52). Catalysed by phosphoserine aminotransferase: serC (PESP_a1834).
Step 3: O-Phospho-L-serine => L-Serine. O-Phospho-L-serine + H2O <=> L-Serine + Orthophosphate (R00582, EC 3.1.3.3). Catalysed by phosphoserine phosphatase: serB (PESP_a3038).

Proline biosynthesis, glutamate => proline (module M00015, complete in this genome)
Step 1: L-Glutamate => L-Glutamyl 5-phosphate. ATP + L-Glutamate <=> ADP + L-Glutamyl 5-phosphate (R00239, EC 2.7.2.11). Catalysed by glutamate 5-kinase: proB (PESP_a3076), proB (PESP_a3536).
Step 2: L-Glutamyl 5-phosphate => L-Glutamate 5-semialdehyde. L-Glutamate 5-semialdehyde + Orthophosphate + NADP+ <=> L-Glutamyl 5-phosphate + NADPH + H+ (R03313, EC 1.2.1.41). Catalysed by glutamate-5-semialdehyde dehydrogenase: proA (PESP_a3535).
Step 3: L-Glutamate 5-semialdehyde => (S)-1-Pyrroline-5-carboxylate. L-Glutamate 5-semialdehyde <=> (S)-1-Pyrroline-5-carboxylate + H2O (R03314). Non-enzymatic.
Step 4: (S)-1-Pyrroline-5-carboxylate => L-Proline. L-Proline + NADP+ <=> (S)-1-Pyrroline-5-carboxylate + NADPH + H+ (R01251, EC 1.5.1.2). Catalysed by pyrroline-5-carboxylate reductase: proC (PESP_a0632).

Arginine biosynthesis, ornithine => arginine (module M00844, complete in this genome)
Step 1: Carbamoyl phosphate + L-Ornithine => L-Citrulline. Carbamoyl phosphate + L-Ornithine <=> Orthophosphate + L-Citrulline (R01398, EC 2.1.3.3). Catalysed by ornithine carbamoyltransferase: argI (PESP_a0984).
Step 2: L-Citrulline + L-Aspartate => N-(L-Arginino)succinate. ATP + L-Citrulline + L-Aspartate <=> AMP + Diphosphate + N-(L-Arginino)succinate (R01954, EC 6.3.4.5). Catalysed by argininosuccinate synthase: argG (PESP_a0985).
Step 3: N-(L-Arginino)succinate => L-Arginine + Fumarate. N-(L-Arginino)succinate <=> Fumarate + L-Arginine (R01086, EC 4.3.2.1). Catalysed by argininosuccinate lyase / amino-acid N-acetyltransferase: argHA.

Cysteine biosynthesis, serine => cysteine (module M00021, complete in this genome)
Step 1: L-Serine => O-Acetyl-L-serine. L-Serine + Acetyl-CoA <=> O-Acetyl-L-serine + CoA (R00586, EC 2.3.1.30). Catalysed by serine O-acetyltransferase: cysE (PESP_a3060).
Step 2: O-Acetyl-L-serine + Hydrogen sulfide => L-Cysteine. O-Acetyl-L-serine + Hydrogen sulfide <=> L-Cysteine + Acetate (R00897, EC 2.5.1.47). Catalysed by cysteine synthase: cysK (PESP_a1451).

Phenylalanine biosynthesis, chorismate => phenylpyruvate => phenylalanine (module M00024, partly present)
Step 1: Chorismate <=> Prephenate (R01715, EC 5.4.99.5). Catalysed by chorismate mutase / prephenate dehydratase: pheA (PESP_a1226); chorismate mutase / prephenate dehydrogenase: tyrA (PESP_a1225).
Step 2: Prephenate => Phenylpyruvate. Prephenate <=> Phenylpyruvate + H2O + CO2 (R01373, EC 4.2.1.51). Catalysed by chorismate mutase / prephenate dehydratase: pheA.
Step 3: Phenylpyruvate => L-Phenylalanine. L-Phenylalanine + 2-Oxoglutarate <=> Phenylpyruvate + L-Glutamate (R00694, EC 2.6.1.1, 2.6.1.9). Catalysed by aspartate aminotransferase: aspC (PESP_a1233); histidinol-phosphate aminotransferase: hisC.

Tyrosine biosynthesis, chorismate => HPP => tyrosine (module M00025, partly present)
Step 1: Chorismate => Prephenate. Reaction R01715 (pheA, tyrA), as in step 1 of module M00024.
Step 2: Prephenate => 3-(4-Hydroxyphenyl)pyruvate. Prephenate + NAD+ <=> 3-(4-Hydroxyphenyl)pyruvate + CO2 + NADH + H+ (R01728, EC 1.3.1.12). Catalysed by chorismate mutase / prephenate dehydrogenase: tyrA.
Step 3: 3-(4-Hydroxyphenyl)pyruvate => L-Tyrosine. L-Tyrosine + 2-Oxoglutarate <=> 3-(4-Hydroxyphenyl)pyruvate + L-Glutamate (R00734, EC 2.6.1.1, 2.6.1.9). Catalysed by aspartate aminotransferase: aspC; histidinol-phosphate aminotransferase: hisC.

Isoleucine biosynthesis, pyruvate => 2-oxobutanoate (module M00535, partly present)
Step 1: Pyruvate => (R)-2-Methylmalate. Reaction R07399. No gene is listed for this step.
Step 2: (R)-2-Methylmalate => 2-Methylmaleate. (R)-2-Methylmalate <=> 2-Methylmaleate + H2O (R03896, EC 4.2.1.35). Catalysed by 3-isopropylmalate/(R)-2-methylmalate dehydratase large subunit: leuC (PESP_a3707); 3-isopropylmalate/(R)-2-methylmalate dehydratase small subunit: leuD (PESP_a3706).
Step 3: 2-Methylmaleate => D-erythro-3-Methylmalate. 2-Methylmaleate + H2O <=> D-erythro-3-Methylmalate (R03898, EC 4.2.1.35). Catalysed by 3-isopropylmalate/(R)-2-methylmalate dehydratase large subunit: leuC; 3-isopropylmalate/(R)-2-methylmalate dehydratase small subunit: leuD.
Step 4: D-erythro-3-Methylmalate => 2-Oxobutanoate. 2-Oxobutanoate + CO2 + NADH + H+ <=> D-erythro-3-Methylmalate + NAD+ (R00994, EC 1.1.1.85). Catalysed by 3-isopropylmalate dehydrogenase: leuB (PESP_a3709).

Further reactions
* N-Acetyl-L-citrulline => L-Citrulline. N-Acetyl-L-citrulline + H2O <=> Acetate + L-Citrulline (R09107, EC 3.5.1.16). Catalysed by acetylornithine deacetylase: argE.
* L-Threonine => 2-Oxobutanoate. L-Threonine <=> 2-Oxobutanoate + Ammonia (R00996, EC 4.3.1.19). Catalysed by threonine dehydratase: ilvA (PESP_a0311).
* L-Methionine => S-Adenosyl-L-methionine. Orthophosphate + Diphosphate + S-Adenosyl-L-methionine <=> ATP + L-Methionine + H2O (R00177, EC 2.5.1.6). Catalysed by S-adenosylmethionine synthetase: metK (PESP_a3026).
* S-Adenosyl-L-homocysteine => S-Ribosyl-L-homocysteine. S-Adenosyl-L-homocysteine + H2O <=> S-Ribosyl-L-homocysteine + Adenine (R00194, EC 3.2.2.9). Catalysed by adenosylhomocysteine nucleosidase: mtnN (PESP_a0745).
* O-Phospho-L-homoserine => L-Threonine. O-Phospho-L-homoserine + H2O <=> L-Threonine + Orthophosphate (R01466, EC 4.2.3.1). Catalysed by threonine synthase: thrC (PESP_a0872).
* D-Fructose 1,6-bisphosphate <=> D-Glyceraldehyde 3-phosphate. D-Fructose 1,6-bisphosphate <=> Glycerone phosphate + D-Glyceraldehyde 3-phosphate (R01068, EC 4.1.2.13). Catalysed by fructose-bisphosphate aldolase, class II: fbaA (PESP_a2544), fbaA (PESP_a3118).
* L-Arogenate => L-Phenylalanine. L-Arogenate <=> L-Phenylalanine + H2O + CO2 (R00691, EC 4.2.1.51). Catalysed by chorismate mutase / prephenate dehydratase: pheA.
* D-Ribose 5-phosphate => 5-Phospho-alpha-D-ribose 1-diphosphate. ATP + D-Ribose 5-phosphate <=> AMP + 5-Phospho-alpha-D-ribose 1-diphosphate (R01049, EC 2.7.6.1). Catalysed by ribose-phosphate pyrophosphokinase: prsA (PESP_a2596).
* 3-Methyl-2-oxobutanoic acid => alpha-Isopropylmalate. alpha-Isopropylmalate + CoA <=> Acetyl-CoA + 3-Methyl-2-oxobutanoic acid + H2O (R01213, EC 2.3.3.13). Catalysed by 2-isopropylmalate synthase: leuA (PESP_a3710).
* alpha-Isopropylmalate => (2R,3S)-3-Isopropylmalate. (2R,3S)-3-Isopropylmalate <=> alpha-Isopropylmalate (R10170, EC 4.2.1.33). Catalysed by 3-isopropylmalate/(R)-2-methylmalate dehydratase large subunit: leuC; 3-isopropylmalate/(R)-2-methylmalate dehydratase small subunit: leuD.
* (2R,3S)-3-Isopropylmalate => 4-Methyl-2-oxopentanoate. (2R,3S)-3-Isopropylmalate + NAD+ <=> 4-Methyl-2-oxopentanoate + CO2 + NADH + H+ (R10052, EC 1.1.1.85). Catalysed by 3-isopropylmalate dehydrogenase: leuB.
* L-Aspartate <=> Oxaloacetate. L-Aspartate + 2-Oxoglutarate <=> Oxaloacetate + L-Glutamate (R00355, EC 2.6.1.1). Catalysed by aspartate aminotransferase: aspC.
* L-Aspartate => L-Asparagine. ATP + L-Aspartate + Ammonia <=> AMP + Diphosphate + L-Asparagine (R00483, EC 6.3.1.1). Catalysed by aspartate--ammonia ligase: asnA (PESP_a3588).
* L-Aspartate => L-Asparagine. ATP + L-Aspartate + L-Glutamine + H2O <=> AMP + Diphosphate + L-Asparagine + L-Glutamate (R00578, EC 6.3.5.4). Catalysed by asparagine synthase (glutamine-hydrolysing): asnB (PESP_a1855).
* L-Glutamate => L-Glutamine. ATP + L-Glutamate + Ammonia <=> ADP + Orthophosphate + L-Glutamine (R00253, EC 6.3.1.2). Catalysed by glutamine synthetase: glnA (PESP_a0210).
* L-Glutamine => L-Glutamate. 2 L-Glutamate + NADP+ <=> L-Glutamine + 2-Oxoglutarate + NADPH + H+ (R00114, EC 1.4.1.13). Catalysed by glutamate synthase (NADPH) large chain: gltB (PESP_a2391); glutamate synthase (NADPH) small chain: gltD (PESP_a2390).
* L-Threonine <=> Glycine. L-Threonine <=> Glycine + Acetaldehyde (R00751, EC 4.1.2.48). Catalysed by threonine aldolase: ltaE (PESP_b0539).
* Glycine <=> L-Serine. 5,10-Methylenetetrahydrofolate + Glycine + H2O <=> Tetrahydrofolate + L-Serine (R00945, EC 2.1.2.1). Catalysed by glycine hydroxymethyltransferase: glyA (PESP_a0873).
* L-Serine => Pyruvate. L-Serine <=> Pyruvate + Ammonia (R00220, EC 4.3.1.17, 4.3.1.19). Catalysed by L-serine dehydratase: sdaA (PESP_a2454); threonine dehydratase: ilvA.
* L-Ornithine => L-Proline. L-Ornithine <=> L-Proline + Ammonia (R00671, EC 4.3.1.12). Catalysed by ornithine cyclodeaminase: ocd (PESP_b0847).
* 2-Oxoglutarate <=> L-Glutamate. L-Alanine + 2-Oxoglutarate <=> Pyruvate + L-Glutamate (R00258, EC 2.6.1.2). Catalysed by alanine-synthesizing transaminase: alaA (PESP_a1643).
* (S)-1-Pyrroline-5-carboxylate => L-Proline. L-Proline + NAD+ <=> (S)-1-Pyrroline-5-carboxylate + NADH + H+ (R01248, EC 1.5.1.2). Catalysed by pyrroline-5-carboxylate reductase: proC.
* O-Phospho-L-serine => L-Cysteine. O-Phospho-L-serine + Hydrogen sulfide <=> L-Cysteine + Orthophosphate (R07274, EC 2.5.1.47). Catalysed by cysteine synthase: cysK.
* L-Phenylalanine => L-Tyrosine. Tetrahydrobiopterin + L-Phenylalanine + Oxygen <=> Dihydrobiopterin + L-Tyrosine + H2O (R01795, EC 1.14.16.1). Catalysed by phenylalanine-4-hydroxylase: phhA (PESP_a2663).
* L-Histidinol => L-Histidine. L-Histidinol + 2 NAD+ + H2O <=> L-Histidine + 2 NADH + 2 H+ (R01158, EC 1.1.1.23). Catalysed by histidinol dehydrogenase: hisD.
* L-Leucine <=> 4-Methyl-2-oxopentanoate. L-Leucine + 2-Oxoglutarate <=> 4-Methyl-2-oxopentanoate + L-Glutamate (R01090, EC 2.6.1.42). Catalysed by branched-chain amino acid aminotransferase: ilvE.

Modules complete in this genome
* Valine/isoleucine biosynthesis, pyruvate => valine / 2-oxobutanoate => isoleucine (M00019)
* Serine biosynthesis, glycerate-3P => serine (M00020)
* Cysteine biosynthesis, serine => cysteine (M00021)
* Shikimate pathway, phosphoenolpyruvate + erythrose-4P => chorismate (M00022)
* Tryptophan biosynthesis, chorismate => tryptophan (M00023)
* Histidine biosynthesis, PRPP => histidine (M00026)
* Ornithine biosynthesis, glutamate => ornithine (M00028)
* Citrate cycle, first carbon oxidation, oxaloacetate => 2-oxoglutarate (M00010)
* Glycolysis, core module involving three-carbon compounds (M00002)
* PRPP biosynthesis, ribose-5P => PRPP (M00005)
* Pentose phosphate pathway, non-oxidative phase, fructose-6P => ribose-5P (M00007)
* Proline biosynthesis, glutamate => proline (M00015)
* Lysine biosynthesis, succinyl-DAP pathway, aspartate => lysine (M00016)
* Methionine biosynthesis, aspartate => homoserine => methionine (M00017)
* Threonine biosynthesis, aspartate => homoserine => threonine (M00018)
* Isoleucine biosynthesis, threonine => 2-oxobutanoate => isoleucine (M00570)
* Leucine biosynthesis, 2-oxoisovalerate => 2-oxoisocaproate (M00432)
* Arginine biosynthesis, ornithine => arginine (M00844)
